LF82 (PaulineGHG/aucomana): superpathway of glucose and xylose degradation
Organism: an organism or community that the file does not name
7 reactions and 16 genes.

1. enolase
   2-phospho-D-glycerate <-> H2O + phosphoenolpyruvate  (cytosol)
   Genes: (LF82_2028) or (LF82_0562) or (LF82_2027)

2. Pyruvate kinase II
   H+ + ADP + phosphoenolpyruvate -> pyruvate + ATP  (cytosol)
   Genes: (LF82_1789) or (LF82_1790)

3. D-lactate dehydrogenase
   (R)-lactate + NAD+ <-> pyruvate + NADH + H+  (cytosol)
   Genes: (LF82_1173) or (LF82_0496)

4. Transketolase 2
   D-erythrose 4-phosphate + D-xylulose 5-phosphate <-> β-D-fructofuranose 6-phosphate + D-glyceraldehyde 3-phosphate  (cytosol)
   Genes: (LF82_2271 and LF82_586) or (LF82_2270) or (LF82_2271) or (LF82_586)

5. glyceraldehyde-3-phosphate dehydrogenase c
   D-glyceraldehyde 3-phosphate + phosphate + NAD+ <-> H+ + 3-phospho-D-glyceroyl phosphate + NADH  (cytosol)
   Genes: (LF82_0802) or (LF82_0801)

6. Phosphoglycerate kinase
   3-phospho-D-glycerate + ATP <-> 3-phospho-D-glyceroyl phosphate + ADP  (cytosol)
   Genes: LF82_1630

7. phosphoglycerate mutase gpmB
   2-phospho-D-glycerate <-> 3-phospho-D-glycerate  (cytosol)
   Genes: (LF82_0917) or (LF82_0916) or (LF82_3719)

Genes: LF82_2028, LF82_0562, LF82_2027, LF82_2271, LF82_586, LF82_2270, LF82_0917, LF82_0916, LF82_3719, LF82_1173, LF82_0496, LF82_0802, LF82_0801, LF82_1789, LF82_1790, LF82_1630